One subsystem of modelS_glutamate_glutamine_change_6_ASNS1_chnage_dir_180917 (sulheim/iKS1317), a genome-scale metabolic model of Streptomyces coelicolor A3(2): 3 reactions and 4 genes.
The model file names no subsystems; reactions are grouped by the subsystem or pathway that their identifiers have in BiGG, VMH, KEGG or MetaCyc, so a group may be only a fragment of its pathway.

- 5,6,7,8-Tetrahydrofolate + L-Serine => H2O + Glycine + 5,10-Methylenetetrahydrofolate in the cytoplasm. glycine hydroxymethyltransferase, encoded by SCO4837 or SCO5470 or SCO5364.
- L-Allo-threonine => Acetaldehyde + Glycine in the cytoplasm. L-allo-Threonine Aldolase, encoded by SCO1087 or SCO4837 or SCO5470 or SCO5364.
- L-Threonine => Acetaldehyde + Glycine in the cytoplasm. Threonine aldolase, encoded by SCO1087 or SCO4837 or SCO5470 or SCO5364.

Subsystem: Glycine, serine, alanine, and threonine metabolism